One subsystem of SRR9220364.asm1 (Gibbons-Lab/2021_microbiome_course_data), a genome-scale metabolic model of an organism or community that the file does not name: 22 reactions and 9 genes.
The model file names no subsystems; reactions are grouped by the subsystem or pathway that their identifiers have in BiGG, VMH, KEGG or MetaCyc, so a group may be only a fragment of its pathway.

reaction | equation | compartment | EC | gene rule | PMID
D-alanine-D-alanine dipeptidase | D-Alanyl-D-alanine + H2O → 2 D-Alanine | cytosol | 3.4.13.22 | k141_24_259 | -
L-alanyl-gamma-L-glutamate peptidase | L-alanine-L-glutamate + H2O → L-Alanine + L-Glutamate | cytosol | 3.4.13.18 | - | -
Murein D,D-endopeptidase (murein3px4p) (periplasm) | H2O + Two disacharide linked murein units, tripeptide crosslinked tetrapeptide (A2pm->D-ala) (middle of chain) → Two linked disacharide tetrapeptide and tripeptide murein units (uncrosslinked, middle of chain) | periplasm | - | - | -
Murein lytic transglycosylase (murein4p3p) (periplasm) | Two linked disacharide tetrapeptide and tripeptide murein units (uncrosslinked, middle of chain) → N-Acetyl-D-glucosamine(anhydrous)N-Acetylmuramyl-tripeptide + N-Acetyl-D-glucosamine(anhydrous)N-Acetylmuramyl-tetrapeptide | periplasm | - | - | -
N-Acetyl-D-glucosamine(anhydrous)N-Acetylmuramyl-tripeptide amidase (periplasm) | N-Acetyl-D-glucosamine(anhydrous)N-Acetylmuramyl-tripeptide + H2O → L-alanine-D-glutamate-meso-2,6-diaminoheptanedioate + N-Acetyl-D-glucosamine(anhydrous)N-Acetylmuramic acid | periplasm | - | - | -
Tripeptide (LalaDgluMdap) transport via ABC system (periplasm) | L-alanine-D-glutamate-meso-2,6-diaminoheptanedioate [periplasm] + ATP [cytosol] + H2O [cytosol] → L-alanine-D-glutamate-meso-2,6-diaminoheptanedioate [cytosol] + ADP [cytosol] + H+ [cytosol] + Phosphate [cytosol] | several | - | k141_21_119 or (k141_21_119 and k141_21_121 and k141_24_141) or (k141_21_119 and k141_21_90 and k141_24_141) or (k141_21_119 and k141_24_141 and k141_9_12) or (k141_21_121 and k141_24_140 and k141_24_141) or (k141_24_140 and k141_24_141 and k141_9_12) | -
UDP-N-acetylmuramate:L-alanyl-gamma-D-glutamyl-meso-diaminopimelate ligase | L-alanine-D-glutamate-meso-2,6-diaminoheptanedioate + ATP + UDP-N-acetylmuramate → ADP + H+ + Phosphate + UDP-N-acetylmuramoyl-L-alanyl-D-gamma-glutamyl-meso-2,6-diaminopimelate | cytosol | - | k141_21_128 | -
GlcNAc-anhMurNAc transport in via proton symport (periplasm) | N-Acetyl-D-glucosamine(anhydrous)N-Acetylmuramic acid [periplasm] + H+ [periplasm] → N-Acetyl-D-glucosamine(anhydrous)N-Acetylmuramic acid [cytosol] + H+ [cytosol] | several | - | - | -
N-Acetyl-D-glucosamine(anhydrous)N-Acetylmuramyl beta -1,4-N-acetylglucosaminidase | N-Acetyl-D-glucosamine(anhydrous)N-Acetylmuramic acid + H2O → N-Acetyl-D-glucosamine + 1,6-anhydrous-N-Acetylmuramate | cytosol | - | k141_8_21 | -
N-acetylglucosamine kinase | N-Acetyl-D-glucosamine + ATP → N-Acetyl-D-glucosamine 6-phosphate + ADP + H+ | cytosol | 2.7.1.59 | - | -
1,6-anhydrous-N-Acetylmuramate kinase | 1,6-anhydrous-N-Acetylmuramate + ATP + H2O → N-acetylmuramate 6-phosphate + ADP + H+ | cytosol | - | - | -
GlcNAc-anhMurNAc tripeptide transport in via proton symport (periplasm) | N-Acetyl-D-glucosamine(anhydrous)N-Acetylmuramyl-tripeptide [periplasm] + H+ [periplasm] → N-Acetyl-D-glucosamine(anhydrous)N-Acetylmuramyl-tripeptide [cytosol] + H+ [cytosol] | several | - | - | -
N-Acetyl-D-glucosamine(anhydrous)N-Acetylmuramyl-tripeptide beta -1,4-N-acetylglucosaminidase | N-Acetyl-D-glucosamine(anhydrous)N-Acetylmuramyl-tripeptide + H2O → N-Acetyl-D-glucosamine + 1,6-anhydrous-N-Acetylmuramyl-tripeptide | cytosol | - | k141_8_21 | -
Anhydrous-N-Acetylmuramyl-tripeptide amidase | 1,6-anhydrous-N-Acetylmuramyl-tripeptide + H2O → L-alanine-D-glutamate-meso-2,6-diaminoheptanedioate + 1,6-anhydrous-N-Acetylmuramate | cytosol | - | - | -
N-Acetyl-D-glucosamine(anhydrous)N-Acetylmuramyl-tetrapeptide amidase (periplasm) | N-Acetyl-D-glucosamine(anhydrous)N-Acetylmuramyl-tetrapeptide + H2O → L-alanine-D-glutamate-meso-2,6-diaminoheptanedioate-D-alanine + N-Acetyl-D-glucosamine(anhydrous)N-Acetylmuramic acid | periplasm | - | - | -
Tetrapeptide (LalaDgluMdapDala) transport via ABC system (periplasm) | L-alanine-D-glutamate-meso-2,6-diaminoheptanedioate-D-alanine [periplasm] + ATP [cytosol] + H2O [cytosol] → L-alanine-D-glutamate-meso-2,6-diaminoheptanedioate-D-alanine [cytosol] + ADP [cytosol] + H+ [cytosol] + Phosphate [cytosol] | several | - | k141_21_119 or (k141_21_119 and k141_21_121 and k141_24_141) or (k141_21_119 and k141_21_90 and k141_24_141) or (k141_21_119 and k141_24_141 and k141_9_12) or (k141_21_121 and k141_24_140 and k141_24_141) or (k141_24_140 and k141_24_141 and k141_9_12) | -
UDP-N-acetylmuramate:L-alanyl-gamma-D-glutamyl-meso-diaminopimelate-D-alanine ligase | L-alanine-D-glutamate-meso-2,6-diaminoheptanedioate-D-alanine + ATP + UDP-N-acetylmuramate → ADP + H+ + Phosphate + UDP-N-acetylmuramoyl-L-alanyl-D-gamma-glutamyl-meso-2,6-diaminopimelate-D-alanine | cytosol | - | k141_21_128 | -
UDP-N-acetylmuramoyl-L-alanyl-D-gamma-glutamyl-meso-2,6-diaminopimelate-D-alanine L,D-carboxypeptidase | H2O + UDP-N-acetylmuramoyl-L-alanyl-D-gamma-glutamyl-meso-2,6-diaminopimelate-D-alanine → D-Alanine + UDP-N-acetylmuramoyl-L-alanyl-D-gamma-glutamyl-meso-2,6-diaminopimelate | cytosol | - | - | -
GlcNAc-anhMurNAc tetrapeptide transport in via proton symport (periplasm) | N-Acetyl-D-glucosamine(anhydrous)N-Acetylmuramyl-tetrapeptide [periplasm] + H+ [periplasm] → N-Acetyl-D-glucosamine(anhydrous)N-Acetylmuramyl-tetrapeptide [cytosol] + H+ [cytosol] | several | - | - | -
N-Acetyl-D-glucosamine(anhydrous)N-Acetylmuramyl-tetrapeptide beta -1,4-N-acetylglucosaminidase | N-Acetyl-D-glucosamine(anhydrous)N-Acetylmuramyl-tetrapeptide + H2O → N-Acetyl-D-glucosamine + 1,6-anhydrous-N-Acetylmuramyl-tetrapeptide | cytosol | - | k141_8_21 | -
Anhydrous-N-Acetylmuramyl-tetrapeptide amidase | 1,6-anhydrous-N-Acetylmuramyl-tetrapeptide + H2O → L-alanine-D-glutamate-meso-2,6-diaminoheptanedioate-D-alanine + 1,6-anhydrous-N-Acetylmuramate | cytosol | - | - | -
Murein L,D-endopeptidase (murein5px3p) (periplasm) | H2O + Two disacharide linked murein units, pentapeptide corsslinked tripeptide (A2pm->A2pm) (middle of chain) → Two linked disacharide pentapeptide and tripeptide murein units (uncrosslinked, middle of chain) | periplasm | - | - | -

Subsystem: Murein Recycling